Pathway: Metabolic pathways - Collinsella stercoris (part 2 of 3)
KEGG pathway cstc01100
Organism: Collinsella stercoris (Prokaryotes > Bacteria > Actinomycetota > Collinsella)
Derived from the reference map by orthology, which does not show that the pathway is active here.

## Methionine biosynthesis, aspartate => homoserine => methionine (module M00017, partly present)
Step 3: L-Aspartate 4-semialdehyde <=> L-Homoserine. Reaction R01773 (LK434_00705), as in step 3 of module M00018. Alternatively: Reaction R01775 (LK434_00705), as in step 3 of module M00018.
Step 4: L-Homoserine <=> O-Succinyl-L-homoserine. Succinyl-CoA + L-Homoserine <=> CoA + O-Succinyl-L-homoserine (R01777, EC 2.3.1.46). Catalysed by homoserine O-succinyltransferase/O-acetyltransferase: metA (LK434_07705).
Step 5: O-Succinyl-L-homoserine <=> L-Cystathionine. Reaction R03260. No gene is listed for this step.
Step 6: From the product of step 3: L-Homoserine <=> O-Phospho-L-homoserine. Reaction R01771 (thrB), as in step 4 of module M00018.
Step 7: O-Phospho-L-homoserine <=> L-Cystathionine. Reaction R13363. No gene is listed for this step.
Step 8: L-Cystathionine <=> L-Homocysteine. L-Cystathionine + H2O <=> L-Homocysteine + Ammonia + Pyruvate (R01286, EC 4.4.1.13). Catalysed by cysteine-S-conjugate beta-lyase: LK434_08995, LK434_09830.
Step 9: L-Homocysteine <=> L-Methionine. 5-Methyltetrahydrofolate + L-Homocysteine <=> Tetrahydrofolate + L-Methionine (R00946, EC 2.1.1.13). Catalysed by 5-methyltetrahydrofolate--homocysteine methyltransferase: LK434_00195.

## C5 isoprenoid biosynthesis, non-mevalonate pathway (module M00096, partly present)
Step 1: D-Glyceraldehyde 3-phosphate + Pyruvate <=> 1-Deoxy-D-xylulose 5-phosphate. Pyruvate + D-Glyceraldehyde 3-phosphate <=> 1-Deoxy-D-xylulose 5-phosphate + CO2 (R05636, EC 2.2.1.7). Catalysed by 1-deoxy-D-xylulose-5-phosphate synthase: LK434_06805.
Step 2: 1-Deoxy-D-xylulose 5-phosphate <=> 2-C-Methyl-D-erythritol 4-phosphate. 2-C-Methyl-D-erythritol 4-phosphate + NADP+ <=> 1-Deoxy-D-xylulose 5-phosphate + NADPH + H+ (R05688, EC 1.1.1.267). Catalysed by 1-deoxy-D-xylulose-5-phosphate reductoisomerase: dxr (LK434_03275).
Step 3: 2-C-Methyl-D-erythritol 4-phosphate <=> 4-(Cytidine 5'-diphospho)-2-C-methyl-D-erythritol. 2-C-Methyl-D-erythritol 4-phosphate + CTP <=> 4-(Cytidine 5'-diphospho)-2-C-methyl-D-erythritol + Diphosphate (R05633, EC 2.7.7.60). Catalysed by 2-C-methyl-D-erythritol 4-phosphate cytidylyltransferase: LK434_00470.
Step 4: 4-(Cytidine 5'-diphospho)-2-C-methyl-D-erythritol <=> 2-Phospho-4-(cytidine 5'-diphospho)-2-C-methyl-D-erythritol. 4-(Cytidine 5'-diphospho)-2-C-methyl-D-erythritol + ATP <=> 2-Phospho-4-(cytidine 5'-diphospho)-2-C-methyl-D-erythritol + ADP (R05634, EC 2.7.1.148). Catalysed by 4-diphosphocytidyl-2-C-methyl-D-erythritol kinase: ispE (LK434_00375).
Step 5: 2-Phospho-4-(cytidine 5'-diphospho)-2-C-methyl-D-erythritol <=> 2-C-Methyl-D-erythritol 2,4-cyclodiphosphate. 2-Phospho-4-(cytidine 5'-diphospho)-2-C-methyl-D-erythritol <=> 2-C-Methyl-D-erythritol 2,4-cyclodiphosphate + CMP (R05637, EC 4.6.1.12). Catalysed by 2-C-methyl-D-erythritol 2,4-cyclodiphosphate synthase: ispF (LK434_00475).
Step 6: 2-C-Methyl-D-erythritol 2,4-cyclodiphosphate <=> 1-Hydroxy-2-methyl-2-butenyl 4-diphosphate. 2-C-Methyl-D-erythritol 2,4-cyclodiphosphate + 2 Reduced ferredoxin <=> 1-Hydroxy-2-methyl-2-butenyl 4-diphosphate + H2O + 2 Oxidized ferredoxin (R08689, EC 1.17.7.1). Catalysed by (E)-4-hydroxy-3-methylbut-2-enyl-diphosphate synthase: ispG (LK434_03285). Alternatively: 1-Hydroxy-2-methyl-2-butenyl 4-diphosphate + H2O + Oxidized flavodoxin <=> 2-C-Methyl-D-erythritol 2,4-cyclodiphosphate + Reduced flavodoxin (R10859, EC 1.17.7.3). Catalysed by (E)-4-hydroxy-3-methylbut-2-enyl-diphosphate synthase: ispG.
Step 7: 1-Hydroxy-2-methyl-2-butenyl 4-diphosphate <=> Isopentenyl diphosphate. 1-Hydroxy-2-methyl-2-butenyl 4-diphosphate + 2 Reduced ferredoxin + 2 H+ <=> Isopentenyl diphosphate + 2 Oxidized ferredoxin + H2O (R05884, EC 1.17.7.4). Catalysed by 4-hydroxy-3-methylbut-2-en-1-yl diphosphate reductase: LK434_03355.
Step 8: Isopentenyl diphosphate <=> Dimethylallyl diphosphate. Reaction R01123. No gene is listed for this step.

## Shikimate pathway, phosphoenolpyruvate + erythrose-4P => chorismate (module M00022, partly present)
Step 1: Phosphoenolpyruvate + D-Erythrose 4-phosphate <=> 2-Dehydro-3-deoxy-D-arabino-heptonate 7-phosphate. Phosphoenolpyruvate + D-Erythrose 4-phosphate + H2O <=> 2-Dehydro-3-deoxy-D-arabino-heptonate 7-phosphate + Orthophosphate (R01826, EC 2.5.1.54). Catalysed by 3-deoxy-7-phosphoheptulonate synthase: LK434_05590; 3-deoxy-7-phosphoheptulonate synthase: aroF (LK434_03695).
Step 2: 2-Dehydro-3-deoxy-D-arabino-heptonate 7-phosphate <=> 3-Dehydroquinate. 2-Dehydro-3-deoxy-D-arabino-heptonate 7-phosphate <=> 3-Dehydroquinate + Orthophosphate (R03083, EC 4.2.3.4). Catalysed by 3-dehydroquinate synthase: LK434_02435, aroB (LK434_03705).
Step 3: 3-Dehydroquinate <=> 3-Dehydroshikimate. 3-Dehydroquinate <=> 3-Dehydroshikimate + H2O (R03084, EC 4.2.1.10). Catalysed by 3-dehydroquinate dehydratase II: aroQ (LK434_03730).
Step 4: 3-Dehydroshikimate <=> Shikimate. Reaction R02413. No gene is listed for this step.
Step 5: Shikimate <=> Shikimate 3-phosphate. ATP + Shikimate <=> ADP + Shikimate 3-phosphate (R02412, EC 2.7.1.71). Catalysed by shikimate kinase: LK434_02430.
Step 6: Shikimate 3-phosphate <=> 5-O-(1-Carboxyvinyl)-3-phosphoshikimate. Phosphoenolpyruvate + Shikimate 3-phosphate <=> Orthophosphate + 5-O-(1-Carboxyvinyl)-3-phosphoshikimate (R03460, EC 2.5.1.19). Catalysed by 3-phosphoshikimate 1-carboxyvinyltransferase: aroA (LK434_03710).
Step 7: 5-O-(1-Carboxyvinyl)-3-phosphoshikimate <=> Chorismate. 5-O-(1-Carboxyvinyl)-3-phosphoshikimate <=> Chorismate + Orthophosphate (R01714, EC 4.2.3.5). Catalysed by chorismate synthase: aroC (LK434_03715).

## De novo pyrimidine biosynthesis, glutamine (+ PRPP) => UMP (module M00051, partly present)
Step 1: L-Glutamine <=> Carbamoyl phosphate. 2 ATP + L-Glutamine + HCO3- + H2O <=> 2 ADP + Orthophosphate + L-Glutamate + Carbamoyl phosphate (R00575, EC 6.3.5.5). Catalysed by carbamoyl-phosphate synthase large subunit: carB (LK434_08910); carbamoyl-phosphate synthase small subunit: carA (LK434_08905).
Step 2: Carbamoyl phosphate <=> N-Carbamoyl-L-aspartate. Carbamoyl phosphate + L-Aspartate <=> Orthophosphate + N-Carbamoyl-L-aspartate (R01397, EC 2.1.3.2). Catalysed by aspartate carbamoyltransferase catalytic subunit: LK434_02270.
Step 3: N-Carbamoyl-L-aspartate <=> (S)-Dihydroorotate. (S)-Dihydroorotate + H2O <=> N-Carbamoyl-L-aspartate (R01993, EC 3.5.2.3). Catalysed by dihydroorotase: LK434_02275.
Step 4: (S)-Dihydroorotate <=> Orotate. (S)-Dihydroorotate + NAD+ <=> Orotate + H+ + NADH (R01869, EC 1.3.1.14). Catalysed by dihydroorotate dehydrogenase electron transfer subunit: LK434_02280; dihydroorotate dehydrogenase (NAD+) catalytic subunit: LK434_02285.
Step 5: Orotate + 5-Phospho-alpha-D-ribose 1-diphosphate <=> Orotidine 5'-phosphate. Orotidine 5'-phosphate + Diphosphate <=> Orotate + 5-Phospho-alpha-D-ribose 1-diphosphate (R01870, EC 2.4.2.10). Catalysed by orotate phosphoribosyltransferase: pyrE (LK434_09545).
Step 6: Orotidine 5'-phosphate <=> UMP. Orotidine 5'-phosphate <=> UMP + CO2 (R00965, EC 4.1.1.23). Catalysed by orotidine-5'-phosphate decarboxylase: pyrF (LK434_02290).

## Thiamine biosynthesis, plants, AIR (+ NAD+) => TMP/thiamine/TPP (module M00897, partly present)
Step 1: Glycine + NAD+ <=> ADP-5-ethyl-4-methylthiazole-2-carboxylate. Reaction R10685. No gene is listed for this step.
Step 2: ADP-5-ethyl-4-methylthiazole-2-carboxylate <=> 2-(2-Carboxy-4-methylthiazol-5-yl)ethyl phosphate. Reaction R10711. No gene is listed for this step.
Step 3: New starting compound: Aminoimidazole ribotide <=> 4-Amino-2-methyl-5-(phosphooxymethyl)pyrimidine. Aminoimidazole ribotide + S-Adenosyl-L-methionine <=> 4-Amino-2-methyl-5-(phosphooxymethyl)pyrimidine + 5'-Deoxyadenosine + L-Methionine + Formate + CO (R03472, EC 4.1.99.17). Catalysed by phosphomethylpyrimidine synthase: thiC (LK434_02960).
Step 4: 4-Amino-2-methyl-5-(phosphooxymethyl)pyrimidine <=> 4-Amino-5-hydroxymethyl-2-methylpyrimidine diphosphate. Reaction R04509 (thiD), as in step 3 of module M00899.
Step 5: 4-Amino-5-hydroxymethyl-2-methylpyrimidine diphosphate + 2-(2-Carboxy-4-methylthiazol-5-yl)ethyl phosphate <=> Thiamin monophosphate. 4-Amino-5-hydroxymethyl-2-methylpyrimidine diphosphate + 2-(2-Carboxy-4-methylthiazol-5-yl)ethyl phosphate <=> Thiamin monophosphate + Diphosphate + CO2 (R10712, EC 2.5.1.3). Catalysed by hydroxymethylpyrimidine kinase / phosphomethylpyrimidine kinase / thiamine-phosphate diphosphorylase: thiD.
Step 6: Thiamin monophosphate <=> Thiamine. Thiamin monophosphate + H2O <=> Thiamine + Orthophosphate (R02135, EC 3.1.3.100). Catalysed by ribosome biogenesis GTPase / thiamine phosphate phosphatase: rsgA (LK434_07565).
Step 7: Thiamine <=> Thiamin diphosphate. ATP + Thiamine <=> AMP + Thiamin diphosphate (R00619, EC 2.7.6.2). Catalysed by thiamine pyrophosphokinase: LK434_03075.

## Tyrosine biosynthesis, chorismate => HPP => tyrosine (module M00025, partly present)
Step 1: Chorismate <=> Prephenate (R01715, EC 5.4.99.5). Catalysed by chorismate mutase / prephenate dehydratase: LK434_03720.
Step 2: Prephenate <=> 3-(4-Hydroxyphenyl)pyruvate. Prephenate + NAD+ <=> 3-(4-Hydroxyphenyl)pyruvate + CO2 + NADH + H+ (R01728, EC 1.3.1.12). Catalysed by prephenate dehydrogenase: LK434_03700.
Step 3: 3-(4-Hydroxyphenyl)pyruvate <=> L-Tyrosine. L-Tyrosine + 2-Oxoglutarate <=> 3-(4-Hydroxyphenyl)pyruvate + L-Glutamate (R00734, EC 2.6.1.1, 2.6.1.9). Catalysed by histidinol-phosphate aminotransferase: hisC; aspartate aminotransferase: LK434_07375.

## C10-C20 isoprenoid biosynthesis, bacteria (module M00364, partly present)
Step 1: Dimethylallyl diphosphate + Isopentenyl diphosphate <=> Geranyl diphosphate. Dimethylallyl diphosphate + Isopentenyl diphosphate <=> Diphosphate + Geranyl diphosphate (R01658, EC 2.5.1.1). Catalysed by geranylgeranyl diphosphate synthase, type I: LK434_09225.
Step 2: Geranyl diphosphate + Isopentenyl diphosphate <=> trans,trans-Farnesyl diphosphate. Geranyl diphosphate + Isopentenyl diphosphate <=> Diphosphate + trans,trans-Farnesyl diphosphate (R02003, EC 2.5.1.10). Catalysed by geranylgeranyl diphosphate synthase, type I: LK434_09225.
Step 3: trans,trans-Farnesyl diphosphate + Isopentenyl diphosphate <=> Geranylgeranyl diphosphate. trans,trans-Farnesyl diphosphate + Isopentenyl diphosphate <=> Diphosphate + Geranylgeranyl diphosphate (R02061, EC 2.5.1.29). Catalysed by geranylgeranyl diphosphate synthase, type I: LK434_09225.

## C1-unit interconversion, prokaryotes (module M00140, partly present)
Step 1: Tetrahydrofolate <=> 5,10-Methylenetetrahydrofolate. Reaction R00945. No gene is listed for this step.
Step 2: 5,10-Methylenetetrahydrofolate <=> 5,10-Methenyltetrahydrofolate. 5,10-Methylenetetrahydrofolate + NADP+ <=> 5,10-Methenyltetrahydrofolate + NADPH (R01220, EC 1.5.1.5). Catalysed by methylenetetrahydrofolate dehydrogenase (NADP+) / methenyltetrahydrofolate cyclohydrolase: folD (LK434_01380).
Step 3: 5,10-Methenyltetrahydrofolate <=> 10-Formyltetrahydrofolate. 5,10-Methenyltetrahydrofolate + H2O <=> 10-Formyltetrahydrofolate + H+ (R01655, EC 3.5.4.9). Catalysed by methylenetetrahydrofolate dehydrogenase (NADP+) / methenyltetrahydrofolate cyclohydrolase: folD.
Step 4: 10-Formyltetrahydrofolate <=> Tetrahydrofolate. Tetrahydrofolate + Formate + ATP <=> ADP + Orthophosphate + 10-Formyltetrahydrofolate (R00943, EC 6.3.4.3). Catalysed by formate--tetrahydrofolate ligase: LK434_01375.

## C4-dicarboxylic acid cycle, phosphoenolpyruvate carboxykinase type (module M00170, partly present)
Step 1: Phosphoenolpyruvate <=> Oxaloacetate. Orthophosphate + Oxaloacetate <=> H2O + Phosphoenolpyruvate + CO2 (R00345, EC 4.1.1.31). Catalysed by phosphoenolpyruvate carboxylase: LK434_00060.
Step 2: Oxaloacetate <=> L-Aspartate. L-Aspartate + 2-Oxoglutarate <=> Oxaloacetate + L-Glutamate (R00355, EC 2.6.1.1). Catalysed by aspartate aminotransferase: LK434_07375.
Step 3: L-Aspartate <=> Oxaloacetate. Reaction R00355 (LK434_07375), as in step 2 of module M00170.
Step 4: Oxaloacetate <=> Phosphoenolpyruvate. ATP + Oxaloacetate <=> ADP + Phosphoenolpyruvate + CO2 (R00341, EC 4.1.1.49). Catalysed by phosphoenolpyruvate carboxykinase (ATP): pckA (LK434_04485).

## Cysteine biosynthesis, methionine => cysteine (module M00609, partly present)
Step 1: L-Methionine <=> S-Adenosyl-L-methionine. Orthophosphate + Diphosphate + S-Adenosyl-L-methionine <=> ATP + L-Methionine + H2O (R00177, EC 2.5.1.6). Catalysed by S-adenosylmethionine synthetase: metK (LK434_03015).
Step 2: S-Adenosyl-L-methionine <=> S-Adenosyl-L-homocysteine. Reaction R10404. No gene is listed for this step.
Step 3: S-Adenosyl-L-homocysteine <=> S-Ribosyl-L-homocysteine. S-Adenosyl-L-homocysteine + H2O <=> S-Ribosyl-L-homocysteine + Adenine (R00194, EC 3.2.2.9). Catalysed by adenosylhomocysteine nucleosidase: LK434_07200.
Step 4: S-Ribosyl-L-homocysteine <=> L-Homocysteine. S-Ribosyl-L-homocysteine <=> (S)-4,5-Dihydroxypentane-2,3-dione + L-Homocysteine (R01291, EC 4.4.1.21). Catalysed by S-ribosylhomocysteine lyase: LK434_07135.
Step 5: L-Homocysteine <=> L-Cystathionine. Reaction R10305. No gene is listed for this step.
Step 6: L-Cystathionine <=> L-Cysteine. Reaction R01001. No gene is listed for this step.

## Serine biosynthesis, glycerate-3P => serine (module M00020, partly present)
Step 1: 3-Phospho-D-glycerate <=> 3-Phosphonooxypyruvate. 3-Phospho-D-glycerate + NAD+ <=> 3-Phosphonooxypyruvate + NADH + H+ (R01513, EC 1.1.1.95). Catalysed by D-3-phosphoglycerate dehydrogenase / 2-oxoglutarate reductase: LK434_04620.
Step 2: 3-Phosphonooxypyruvate <=> O-Phospho-L-serine. O-Phospho-L-serine + 2-Oxoglutarate <=> 3-Phosphonooxypyruvate + L-Glutamate (R04173, EC 2.6.1.52). Catalysed by phosphoserine aminotransferase: serC (LK434_04615).
Step 3: O-Phospho-L-serine <=> L-Serine. Reaction R00582. No gene is listed for this step.

## Glycogen degradation, glycogen => glucose-6P (module M00855, partly present)
Step 1: Starch <=> D-Glucose 1-phosphate. Starch + Orthophosphate <=> Amylose + D-Glucose 1-phosphate (R02111, EC 2.4.1.1). Catalysed by glycogen phosphorylase: LK434_03065.
Step 2: D-Glucose 1-phosphate <=> D-Glucose 6-phosphate (R08639, EC 5.4.2.2). Catalysed by phosphoglucomutase: LK434_08185.

## Further reactions
- Acetaldehyde <=> Acetyl-CoA. Acetaldehyde + CoA + NAD+ <=> Acetyl-CoA + NADH + H+ (R00228, EC 1.2.1.10). Catalysed by acetaldehyde dehydrogenase / alcohol dehydrogenase: adhE (LK434_03085).
- Acetyl-CoA <=> Pyruvate. 2 Reduced ferredoxin + Acetyl-CoA + CO2 + 2 H+ <=> 2 Oxidized ferredoxin + Pyruvate + CoA (R01196, EC 1.2.7.1). Catalysed by pyruvate-ferredoxin/flavodoxin oxidoreductase: nifJ (LK434_07835).
- Acetyl-CoA <=> Pyruvate. Pyruvate + CoA + Oxidized flavodoxin <=> Acetyl-CoA + CO2 + Reduced flavodoxin (R10866, EC 1.2.8.1). Catalysed by pyruvate-ferredoxin/flavodoxin oxidoreductase: nifJ.
- 2-Oxoglutarate <=> L-Glutamate. L-Glutamate + NADP+ + H2O <=> 2-Oxoglutarate + Ammonia + NADPH + H+ (R00248, EC 1.4.1.13, 1.4.1.4). Catalysed by glutamate dehydrogenase (NADP+): gdhA (LK434_01965); glutamate synthase (NADPH) large chain: gltB (LK434_00215); glutamate synthase (NADPH) small chain: LK434_00210, gltA (LK434_08385).
- 5'-Methylthioadenosine <=> 5-Methylthio-D-ribose. 5'-Methylthioadenosine + H2O <=> Adenine + 5-Methylthio-D-ribose (R01401, EC 3.2.2.9). Catalysed by adenosylhomocysteine nucleosidase: LK434_07200.
- 5'-Methylthioadenosine <=> S-Methyl-5-thio-D-ribose 1-phosphate. 5'-Methylthioadenosine + Orthophosphate <=> Adenine + S-Methyl-5-thio-D-ribose 1-phosphate (R01402, EC 2.4.2.28). Catalysed by purine-nucleoside/S-methyl-5'-thioadenosine phosphorylase / adenosine deaminase: LK434_01820.
- 3-Methyl-2-oxobutanoic acid <=> L-Valine. L-Valine + 2-Oxoglutarate <=> 3-Methyl-2-oxobutanoic acid + L-Glutamate (R01214, EC 2.6.1.42). Catalysed by branched-chain amino acid aminotransferase: LK434_09535.
- (S)-3-Methyl-2-oxopentanoic acid <=> L-Isoleucine. L-Isoleucine + 2-Oxoglutarate <=> (S)-3-Methyl-2-oxopentanoic acid + L-Glutamate (R02199, EC 2.6.1.42). Catalysed by branched-chain amino acid aminotransferase: LK434_09535.
- D-Glycerate <=> 2-Phospho-D-glycerate. D-Glycerate + ATP <=> 2-Phospho-D-glycerate + ADP (R08572, EC 2.7.1.165). Catalysed by glycerate 2-kinase: tadA (LK434_09895).
- alpha-D-Glucose 6-phosphate <=> beta-D-Glucose 6-phosphate (R02739, EC 5.3.1.9). Catalysed by glucose-6-phosphate isomerase: pgi.
- L-Glutamate <=> L-Glutamyl-tRNA(Glu). tRNA(Glu) + L-Glutamate + ATP <=> L-Glutamyl-tRNA(Glu) + Diphosphate + AMP (R05578, EC 6.1.1.17). Catalysed by glutamyl-tRNA synthetase: gltX (LK434_02940).
- 2-Phosphoglycolate <=> Glycolate. 2-Phosphoglycolate + H2O <=> Glycolate + Orthophosphate (R01334, EC 3.1.3.18). Catalysed by phosphoglycolate phosphatase: LK434_04675, LK434_09555.
- Uridine <=> alpha-D-Ribose 1-phosphate. Uridine + Orthophosphate <=> Uracil + alpha-D-Ribose 1-phosphate (R01876, EC 2.4.2.2). Catalysed by pyrimidine-nucleoside phosphorylase: LK434_07000.
- Guanosine <=> alpha-D-Ribose 1-phosphate. Guanosine + Orthophosphate <=> Guanine + alpha-D-Ribose 1-phosphate (R02147, EC 2.4.2.1). Catalysed by purine-nucleoside phosphorylase: LK434_06395; purine-nucleoside phosphorylase: deoD (LK434_06970); purine-nucleoside/S-methyl-5'-thioadenosine phosphorylase / adenosine deaminase: LK434_01820.
- Riboflavin <=> FMN. ATP + Riboflavin <=> ADP + FMN (R00549, EC 2.7.1.26). Catalysed by riboflavin kinase / FMN adenylyltransferase: ribF (LK434_02205).
- FMN <=> FAD. ATP + FMN <=> Diphosphate + FAD (R00161, EC 2.7.7.2). Catalysed by riboflavin kinase / FMN adenylyltransferase: ribF.
- Adenylyl-[sulfur-carrier protein] <=> Thiocarboxy-[sulfur-carrier protein]. [Enzyme]-S-sulfanylcysteine + Adenylyl-[sulfur-carrier protein] + Reduced acceptor <=> AMP + Thiocarboxy-[sulfur-carrier protein] + [Enzyme]-cysteine + Acceptor (R07461, EC 2.8.1.4). Catalysed by tRNA uracil 4-sulfurtransferase: thiI (LK434_02310).
- N-Succinyl-2-L-amino-6-oxoheptanedioate <=> N-Succinyl-LL-2,6-diaminoheptanedioate. N-Succinyl-LL-2,6-diaminoheptanedioate + 2-Oxoglutarate <=> N-Succinyl-2-L-amino-6-oxoheptanedioate + L-Glutamate (R04475, EC 2.6.1.17). Catalysed by acetylornithine/N-succinyldiaminopimelate aminotransferase: LK434_00330.
- N-Succinyl-LL-2,6-diaminoheptanedioate <=> LL-2,6-Diaminoheptanedioate. N-Succinyl-LL-2,6-diaminoheptanedioate + H2O <=> Succinate + LL-2,6-Diaminoheptanedioate (R02734, EC 3.5.1.18). Catalysed by succinyl-diaminopimelate desuccinylase: LK434_04670.
- L-Leucine <=> 4-Methyl-2-oxopentanoate. L-Leucine + 2-Oxoglutarate <=> 4-Methyl-2-oxopentanoate + L-Glutamate (R01090, EC 2.6.1.42). Catalysed by branched-chain amino acid aminotransferase: LK434_09535.
- D-Fructose 6-phosphate <=> D-Mannose 6-phosphate. D-Mannose 6-phosphate <=> D-Fructose 6-phosphate (R00772, EC 5.3.1.8). Catalysed by mannose-6-phosphate isomerase: LK434_00110.
- Pyruvate <=> L-Alanine. L-Alanine + 2-Oxoglutarate <=> Pyruvate + L-Glutamate (R00258, EC 2.6.1.2). Catalysed by alanine-synthesizing transaminase: LK434_05550.
- Anthraniloyl-CoA <=> 2-Methylquinolin-4-ol. Anthraniloyl-CoA + 2 Malonyl-CoA <=> 2-Methylquinolin-4-ol + 3 CO2 + 3 CoA (R12049, EC 2.3.1.-). Catalysed by acyl carrier protein: LK434_03150.
- 2,3,4,5-Tetrahydrodipicolinate <=> LL-2,6-Diaminoheptanedioate. LL-2,6-Diaminoheptanedioate + 2-Oxoglutarate <=> 2,3,4,5-Tetrahydrodipicolinate + L-Glutamate + H2O (R07613, EC 2.6.1.83). Catalysed by LL-diaminopimelate aminotransferase: LK434_03995.
- 5,10-Methylenetetrahydrofolate <=> 5-Methyltetrahydrofolate. 5-Methyltetrahydrofolate + NAD+ <=> 5,10-Methylenetetrahydrofolate + NADH + H+ (R07168, EC 1.5.1.54). Catalysed by methylenetetrahydrofolate reductase (NADH): LK434_00205.
- 2-Oxo-3-hydroxy-4-phosphobutanoate <=> O-Phospho-4-hydroxy-L-threonine. O-Phospho-4-hydroxy-L-threonine + 2-Oxoglutarate <=> 2-Oxo-3-hydroxy-4-phosphobutanoate + L-Glutamate (R05085, EC 2.6.1.52). Catalysed by phosphoserine aminotransferase: serC.
- Adenosine <=> Inosine. Adenosine + H2O <=> Inosine + Ammonia (R01560, EC 3.5.4.4). Catalysed by purine-nucleoside/S-methyl-5'-thioadenosine phosphorylase / adenosine deaminase: LK434_01820.
- Inosine <=> Hypoxanthine. Inosine + Orthophosphate <=> Hypoxanthine + alpha-D-Ribose 1-phosphate (R01863, EC 2.4.2.1). Catalysed by purine-nucleoside phosphorylase: LK434_06395; purine-nucleoside phosphorylase: deoD; purine-nucleoside/S-methyl-5'-thioadenosine phosphorylase / adenosine deaminase: LK434_01820.
- (Gal)1 (GlcNAc)2 (S)1 <=> (Gal)1 (GlcNAc)1 (S)1. G13074 + H2O <=> G01391 + N-Acetyl-D-glucosamine (R07809, EC 3.2.1.52). Catalysed by hexosaminidase: LK434_05315, LK434_05740, LK434_10125.
- (Gal)1 (GlcNAc)2 (S)2 <=> (Gal)1 (GlcNAc)1 (S)1. G13073 + H2O <=> G01391 + N-Acetyl-D-glucosamine 6-sulfate (R07810, EC 3.2.1.52). Catalysed by hexosaminidase: LK434_05315, LK434_05740, LK434_10125.
- Ammonia <=> L-Glutamine. ATP + L-Glutamate + Ammonia <=> ADP + Orthophosphate + L-Glutamine (R00253, EC 6.3.1.2). Catalysed by glutamine synthetase: LK434_00220, LK434_07280.
- (GalNAc)2 (GlcA)1 (S)1 <=> DWA-2. G13043 + H2O <=> DWA-2 + N-Acetylgalactosamine (R07824, EC 3.2.1.35). Catalysed by hyaluronoglucosaminidase: LK434_07695, LK434_09760.
- GTP <=> (8S)-3',8-Cyclo-7,8-dihydroguanosine 5'-triphosphate. GTP + S-Adenosyl-L-methionine + Reduced acceptor <=> (8S)-3',8-Cyclo-7,8-dihydroguanosine 5'-triphosphate + 5'-Deoxyadenosine + L-Methionine + Acceptor (R09394, EC 4.1.99.22). Catalysed by GTP 3',8-cyclase: LK434_07185.
- Molybdopterin <=> Adenylated molybdopterin. ATP + Molybdopterin <=> Diphosphate + Adenylated molybdopterin (R09726, EC 2.7.7.75). Catalysed by molybdopterin adenylyltransferase: LK434_01935.
- Adenylated molybdopterin <=> Molybdoenzyme molybdenum cofactor. Adenylated molybdopterin + Molybdate <=> Molybdoenzyme molybdenum cofactor + AMP + H2O (R09735, EC 2.10.1.1). Catalysed by molybdopterin molybdotransferase: LK434_01930.
- L-Serine <=> Pyruvate. L-Serine <=> Pyruvate + Ammonia (R00220, EC 4.3.1.17). Catalysed by L-serine dehydratase: sdaAA (LK434_02935).
- Decaprenol phosphate + UDP-N-acetyl-D-glucosamine <=> GlcNAc-pyrophosphoryldecaprenol. UDP-N-acetyl-D-glucosamine + Decaprenol phosphate <=> UMP + GlcNAc-pyrophosphoryldecaprenol (R12075, EC 2.7.8.35). Catalysed by UDP-GlcNAc:undecaprenyl-phosphate/decaprenyl-phosphate GlcNAc-1-phosphate transferase: LK434_01705.
- S-Adenosyl-L-methionine <=> S-Adenosyl-L-homocysteine. S-Adenosyl-L-methionine + DNA cytosine <=> S-Adenosyl-L-homocysteine + 5-Methylcytosine in DNA (R04858, EC 2.1.1.37). Catalysed by DNA (cytosine-5)-methyltransferase 1: dcm (LK434_06100), LK434_10130.
- 1-Acyl-sn-glycerol 3-phosphate <=> Phosphatidate. Phosphatidate + CoA <=> 1-Acyl-sn-glycerol 3-phosphate + Acyl-CoA (R02241, EC 2.3.1.51). Catalysed by 1-acyl-sn-glycerol-3-phosphate acyltransferase: LK434_03350.
- (S)-1-Pyrroline-5-carboxylate <=> L-Proline. L-Proline + NAD+ <=> (S)-1-Pyrroline-5-carboxylate + NADH + H+ (R01248, EC 1.5.1.2). Catalysed by pyrroline-5-carboxylate reductase: proC.
- 1,6-Anhydro-N-acetyl-beta-muramate <=> N-Acetylmuramic acid 6-phosphate. ATP + 1,6-Anhydro-N-acetyl-beta-muramate + H2O <=> ADP + N-Acetylmuramic acid 6-phosphate (R12755, EC 2.7.1.170). Catalysed by anhydro-N-acetylmuramic acid kinase: LK434_09460.
- Prephenate <=> Phenylpyruvate. Prephenate <=> Phenylpyruvate + H2O + CO2 (R01373, EC 4.2.1.51). Catalysed by chorismate mutase / prephenate dehydratase: LK434_03720.
- Phenylpyruvate <=> L-Phenylalanine. L-Phenylalanine + 2-Oxoglutarate <=> Phenylpyruvate + L-Glutamate (R00694, EC 2.6.1.1, 2.6.1.9). Catalysed by histidinol-phosphate aminotransferase: hisC; aspartate aminotransferase: LK434_07375.
- Phosphatidate <=> CDP-diacylglycerol. CTP + Phosphatidate <=> Diphosphate + CDP-diacylglycerol (R01799, EC 2.7.7.41). Catalysed by phosphatidate cytidylyltransferase: LK434_03270.
- L-Arogenate <=> L-Phenylalanine. L-Arogenate <=> L-Phenylalanine + H2O + CO2 (R00691, EC 4.2.1.51). Catalysed by chorismate mutase / prephenate dehydratase: LK434_03720.
- UDP-alpha-D-galactose <=> UDP-alpha-D-galactofuranose (R00505, EC 5.4.99.9). Catalysed by UDP-galactopyranose mutase: glf (LK434_04790).
- Ubiquinone + NADH + H+ => Ubiquinol + NAD+. Ubiquinone + NADH + H+ + 4 H+ <=> Ubiquinol + NAD+ + 4 H+ (R11945, EC 7.1.1.2). Catalysed by NAD(P)H-quinone oxidoreductase subunit I: LK434_09745.
- D-Ribose 5-phosphate <=> 5-Phospho-alpha-D-ribose 1-diphosphate. ATP + D-Ribose 5-phosphate <=> AMP + 5-Phospho-alpha-D-ribose 1-diphosphate (R01049, EC 2.7.6.1). Catalysed by ribose-phosphate pyrophosphokinase: LK434_08375.
- Retinol <=> Retinal. Retinol + NAD+ <=> Retinal + NADH + H+ (R02124, EC 1.1.1.1). Catalysed by alcohol dehydrogenase: LK434_05730.
- CoA <=> Acyl-carrier protein. CoA + Apo-[acyl-carrier protein] <=> Adenosine 3',5'-bisphosphate + Acyl-carrier protein (R01625, EC 2.7.8.7). Catalysed by holo-[acyl-carrier protein] synthase: acpS (LK434_09135).
- Propanoyl-CoA <=> Propanoyl phosphate. Propanoyl-CoA + Orthophosphate <=> Propanoyl phosphate + CoA (R00921, EC 2.3.1.8). Catalysed by phosphate acetyltransferase: pta.
- L-Glutamate <=> L-Glutamine. L-Glutamine + H2O <=> L-Glutamate + Ammonia (R00256, EC 6.3.5.5). Catalysed by carbamoyl-phosphate synthase large subunit: carB; carbamoyl-phosphate synthase small subunit: carA.
- L-Glutamate <=> D-Glutamate (R00260, EC 5.1.1.3). Catalysed by glutamate racemase: murI (LK434_00350).
- 2-Oxoglutarate <=> L-Glutamate. 2 L-Glutamate + NADP+ <=> L-Glutamine + 2-Oxoglutarate + NADPH + H+ (R00114, EC 1.4.1.13). Catalysed by glutamate synthase (NADPH) large chain: gltB; glutamate synthase (NADPH) small chain: LK434_00210, gltA.
- (4R)-4-Hydroxy-2-oxoglutarate <=> L-erythro-4-Hydroxyglutamate. L-erythro-4-Hydroxyglutamate + 2-Oxoglutarate <=> (4R)-4-Hydroxy-2-oxoglutarate + L-Glutamate (R05052, EC 2.6.1.1). Catalysed by aspartate aminotransferase: LK434_07375.
- Pyridoxine <=> Pyridoxine phosphate. ATP + Pyridoxine <=> ADP + Pyridoxine phosphate (R01909, EC 2.7.1.35). Catalysed by pyridoxine kinase: LK434_08190.
- Glycine <=> L-Threonine. L-Threonine <=> Glycine + Acetaldehyde (R00751, EC 4.1.2.48). Catalysed by threonine aldolase: LK434_00050.
- Ammonia <=> Carbamoyl phosphate. ATP + Ammonia + HCO3- <=> ADP + Carbamoyl phosphate + H2O (R00150, EC 2.7.2.2). Catalysed by carbamate kinase: arcC (LK434_07830).
- L-Aspartate <=> D-Aspartate (R00491, EC 5.1.1.13). Catalysed by aspartate racemase: LK434_00875.
- Acetyl phosphate <=> Acetate. Acetyl phosphate + H2O <=> Acetate + Orthophosphate (R00317, EC 3.6.1.7). Catalysed by acylphosphatase: LK434_04140.
- Pyruvate <=> Acetyl-CoA. Acetyl-CoA + Formate <=> CoA + Pyruvate (R00212, EC 2.3.1.54). Catalysed by formate C-acetyltransferase: pflB (LK434_06955).
- Pyruvate <=> (S)-Lactate. (S)-Lactate + NAD+ <=> Pyruvate + NADH + H+ (R00703, EC 1.1.1.27). Catalysed by L-lactate dehydrogenase: LK434_03990, LK434_07710.
- Pyruvate <=> L-Cysteine. L-Cysteine + H2O <=> Hydrogen sulfide + Pyruvate + Ammonia (R00782, EC 4.4.1.13). Catalysed by cysteine-S-conjugate beta-lyase: LK434_08995, LK434_09830.
- L-Cystine <=> Thiocysteine. L-Cystine + H2O <=> Pyruvate + Ammonia + Thiocysteine (R02408, EC 4.4.1.13). Catalysed by cysteine-S-conjugate beta-lyase: LK434_08995, LK434_09830.
- L-Cysteate <=> 3-Sulfopyruvate. L-Cysteate + 2-Oxoglutarate <=> 3-Sulfopyruvate + L-Glutamate (R02433, EC 2.6.1.1). Catalysed by aspartate aminotransferase: LK434_07375.
- D-Alanine <=> D-Alanyl-D-alanine. ATP + 2 D-Alanine <=> ADP + Orthophosphate + D-Alanyl-D-alanine (R01150, EC 6.3.2.4). Catalysed by D-alanine-D-alanine ligase: LK434_08470.
- D-Alanine <=> O-D-Alanyl-poly(ribitol phosphate). ATP + D-Alanine + Poly(ribitol phosphate) <=> AMP + Diphosphate + O-D-Alanyl-poly(ribitol phosphate) (R02718, EC 6.1.1.13). Catalysed by D-alanine--poly(phosphoribitol) ligase subunit 1: dltA (LK434_05260); D-alanine--poly(phosphoribitol) ligase subunit 2: dltC (LK434_05250).
- 3-Sulfinylpyruvate <=> 3-Sulfino-L-alanine. 3-Sulfino-L-alanine + 2-Oxoglutarate <=> 3-Sulfinylpyruvate + L-Glutamate (R02619, EC 2.6.1.1). Catalysed by aspartate aminotransferase: LK434_07375.
- L-Cysteine + [Enzyme]-cysteine <=> [Enzyme]-S-sulfanylcysteine. [Enzyme]-cysteine + L-Cysteine <=> [Enzyme]-S-sulfanylcysteine + L-Alanine (R07460, EC 2.8.1.7). Catalysed by cysteine desulfurase: LK434_03385, LK434_04325, LK434_08180.
- Mercaptopyruvate <=> L-Cysteine. L-Cysteine + 2-Oxoglutarate <=> Mercaptopyruvate + Glutamate (R00896, EC 2.6.1.1). Catalysed by aspartate aminotransferase: LK434_07375.
- Phosphoenolpyruvate <=> Pyruvate. Nucleoside triphosphate + Pyruvate <=> NDP + Phosphoenolpyruvate (R02320, EC 2.7.1.40). Catalysed by pyruvate kinase: pyk.
- Oxaloacetate <=> L-Aspartate. L-Aspartate + H2O + Oxygen <=> Oxaloacetate + Ammonia + Hydrogen peroxide (R00357, EC 1.4.3.16). Catalysed by L-aspartate oxidase: LK434_09590.
- Oxaloacetate <=> Pyruvate. Oxaloacetate + 2 Sodium cation <=> Pyruvate + CO2 + 2 Sodium cation (R12212, EC 7.2.4.2). Catalysed by oxaloacetate decarboxylase (Na+ extruding) subunit alpha: LK434_01100; carboxybiotin decarboxylase: LK434_01110.
- Mandelonitrile <=> Prunasin. Prunasin + H2O <=> Mandelonitrile + D-Glucose (R02558, EC 3.2.1.21). Catalysed by beta-glucosidase: LK434_08555; beta-glucosidase: LK434_07125.
- Prunasin <=> Amygdalin. Prunasin + D-Glucose <=> Amygdalin + H2O (R02985, EC 3.2.1.21). Catalysed by beta-glucosidase: LK434_08555; beta-glucosidase: LK434_07125.
- Quercetin <=> Isoquercitrin. Isoquercitrin + H2O <=> Quercetin + beta-D-Glucose (R13065, EC 3.2.1.21). Catalysed by beta-glucosidase: LK434_08555; beta-glucosidase: LK434_07125.
- D-Fructose 6-phosphate <=> D-Fructose 1,6-bisphosphate. Diphosphate + D-Fructose 6-phosphate <=> Orthophosphate + D-Fructose 1,6-bisphosphate (R00764, EC 2.7.1.90). Catalysed by ATP-dependent phosphofructokinase / diphosphate-dependent phosphofructokinase: LK434_04340, LK434_09310.
- GTP <=> Guanosine 3'-diphosphate 5'-triphosphate. ATP + GTP <=> AMP + Guanosine 3'-diphosphate 5'-triphosphate (R00429, EC 2.7.6.5). Catalysed by GTP diphosphokinase / guanosine-3',5'-bis(diphosphate) 3'-diphosphatase: LK434_00750.
- Guanosine 3'-diphosphate 5'-triphosphate <=> Guanosine 3',5'-bis(diphosphate). Guanosine 3'-diphosphate 5'-triphosphate + H2O <=> Guanosine 3',5'-bis(diphosphate) + Orthophosphate (R03409, EC 3.6.1.11, 3.6.1.40). Catalysed by exopolyphosphatase / guanosine-5'-triphosphate,3'-diphosphate pyrophosphatase: LK434_09375.
- Guanosine 3',5'-bis(diphosphate) <=> GDP. Guanosine 3',5'-bis(diphosphate) + H2O <=> GDP + Diphosphate (R00336, EC 3.1.7.2). Catalysed by GTP diphosphokinase / guanosine-3',5'-bis(diphosphate) 3'-diphosphatase: LK434_00750.
- GDP <=> GTP. GTP + Pyruvate <=> GDP + Phosphoenolpyruvate (R00430, EC 2.7.1.40). Catalysed by pyruvate kinase: pyk.
- Guanine <=> GMP. GMP + Diphosphate <=> Guanine + 5-Phospho-alpha-D-ribose 1-diphosphate (R01229, EC 2.4.2.22, 2.4.2.8). Catalysed by hypoxanthine phosphoribosyltransferase: hpt (LK434_07385); xanthine phosphoribosyltransferase: LK434_01900.
- Xanthine <=> Xanthosine 5'-phosphate. Xanthosine 5'-phosphate + Diphosphate <=> Xanthine + 5-Phospho-alpha-D-ribose 1-diphosphate (R02142, EC 2.4.2.22, 2.4.2.8). Catalysed by hypoxanthine phosphoribosyltransferase: hpt; xanthine phosphoribosyltransferase: LK434_01900.
- Xanthosine <=> Xanthine. Xanthosine + Orthophosphate <=> Xanthine + alpha-D-Ribose 1-phosphate (R02297, EC 2.4.2.1). Catalysed by purine-nucleoside phosphorylase: LK434_06395; purine-nucleoside phosphorylase: deoD.
- dGTP <=> dGMP. dGTP + H2O <=> dGMP + Diphosphate (R01855, EC 3.6.1.-). Catalysed by XTP/dITP diphosphohydrolase: rdgB (LK434_00360).
- dGTP <=> Deoxyguanosine. dGTP + H2O <=> Deoxyguanosine + Triphosphate (R01856, EC 3.1.5.1). Catalysed by dGTPase: LK434_02380.
- Deoxyguanosine <=> Guanine. Deoxyguanosine + Orthophosphate <=> Guanine + 2-Deoxy-D-ribose 1-phosphate (R01969, EC 2.4.2.1). Catalysed by purine-nucleoside phosphorylase: LK434_06395; purine-nucleoside phosphorylase: deoD.
- GTP <=> dGTP. GTP + Formate <=> dGTP + CO2 + H2O (R11633, EC 1.1.98.6). Catalysed by ribonucleoside-triphosphate reductase (formate): nrdD (LK434_01045).
- Dihydrofolate <=> Folate. Dihydrofolate + NAD+ <=> Folate + NADH + H+ (R02235, EC 1.5.1.3). Catalysed by dihydrofolate reductase: LK434_03180.
- Folate <=> Tetrahydrofolate. Tetrahydrofolate + 2 NAD+ <=> Folate + 2 NADH + 2 H+ (R00937, EC 1.5.1.3). Catalysed by dihydrofolate reductase: LK434_03180.
- Folinic acid <=> 5,10-Methenyltetrahydrofolate. ATP + Folinic acid + H+ <=> ADP + Orthophosphate + 5,10-Methenyltetrahydrofolate (R02301, EC 6.3.3.2). Catalysed by 5-formyltetrahydrofolate cyclo-ligase: LK434_07620.
- Tetrahydrofolate <=> 10-Formyltetrahydrofolate. L-Methionyl-tRNA + 10-Formyltetrahydrofolate <=> Tetrahydrofolate + N-Formylmethionyl-tRNA (R03940, EC 2.1.2.9). Catalysed by methionyl-tRNA formyltransferase: fmt (LK434_03030).
- Tetrahydrofolate <=> 5,10-Methenyltetrahydrofolate. 5'-Phosphoribosylglycinamide + 5,10-Methenyltetrahydrofolate + H2O <=> 5'-Phosphoribosyl-N-formylglycinamide + Tetrahydrofolate (R04326, EC 2.1.2.2). Catalysed by phosphoribosylglycinamide formyltransferase 1: purN.
- Folate <=> Tetrahydrofolate. Tetrahydrofolate + 2 NADP+ <=> Folate + 2 NADPH + 2 H+ (R00940, EC 1.5.1.3). Catalysed by dihydrofolate reductase: LK434_03180.
- Dihydrofolate <=> Folate. Dihydrofolate + NADP+ <=> Folate + NADPH + H+ (R02236, EC 1.5.1.3). Catalysed by dihydrofolate reductase: LK434_03180.
- L-Methionine <=> Methanethiol. O-Acetyl-L-homoserine + Methanethiol <=> L-Methionine + Acetate (R00651, EC 2.5.1.49). Catalysed by O-acetylhomoserine (thiol)-lyase: LK434_01880, LK434_04260.
- Adenosine <=> Adenine. Adenosine + Orthophosphate <=> Adenine + alpha-D-Ribose 1-phosphate (R01561, EC 2.4.2.1). Catalysed by purine-nucleoside phosphorylase: LK434_06395; purine-nucleoside phosphorylase: deoD; purine-nucleoside/S-methyl-5'-thioadenosine phosphorylase / adenosine deaminase: LK434_01820.
- AMP <=> Adenine. AMP + Diphosphate <=> Adenine + 5-Phospho-alpha-D-ribose 1-diphosphate (R00190, EC 2.4.2.7). Catalysed by adenine phosphoribosyltransferase: LK434_03425.
- dATP <=> dADP. dATP + Pyruvate <=> dADP + Phosphoenolpyruvate (R01138, EC 2.7.1.40). Catalysed by pyruvate kinase: pyk.
